Phenylalanine, tyrosine and tryptophan biosynthesis in Homo sapiens
Subsystem of blankName (saracardoso/Metabolic_Models), a genome-scale metabolic model of Homo sapiens. It holds 106 reactions and 109 genes.

1. MAR03940, EC 1.14.16.1
   O2 + phenylalanine + tetrahydrobiopterin -> dihydrobiopterin + H2O + tyrosine  (cytosol)
   Genes: PAH
   Evidence: PMID 3298976, 4074362 Closed in the default model.

2. MAR06728, EC 1.14.16.2
   O2 + tetrahydrobiopterin + tyrosine -> dihydrobiopterin + H2O + L-dopa  (cytosol)
   Genes: TH Closed in the default model.

3. MAR06730, EC 2.1.1.6
   L-dopa + SAM -> 3-O-methyldopa + H+ + SAH  (cytosol)
   Genes: COMT or LRRC51 or TOMT
   Evidence: PMID 12075857

4. MAR06731, EC 4.1.1.28
   H+ + L-dopa -> CO2 + dopamine  (cytosol)
   Genes: DDC Closed in the default model.

5. MAR06734
   H2O + salsolinol <-> acetaldehyde + dopamine  (cytosol)
   Evidence: PMID 8891913, 10556560, 8891913, 10556560, 8891913, 10556560

6. MAR06765
   3-methoxytyramine + acetaldehyde -> H2O + N-methylsalsolinol  (cytosol)
   Evidence: PMID 8891913, 10556560, 8891913, 8891913, 10556560, 10556560 Closed in the default model.

7. MAR06741, EC 1.14.17.1
   ascorbate + dopamine + O2 -> dehydroascorbic acid + H2O + noradrenaline  (cytosol)
   Genes: DBH

8. MAR06743, EC 2.1.1.28
   noradrenaline + SAM -> adrenaline + H+ + SAH  (cytosol)
   Genes: PNMT

9. MAR06745, EC 1.4.3.4
   adrenaline + H2O + O2 -> 3,4-dihydroxymandelaldehyde + H2O2 + methylamine  (cytosol)
   Genes: MAOB or MAOA

10. MAR06753, EC 1.2.1.5
   3,4-dihydroxymandelaldehyde + H2O + NAD+ -> 3,4-dihydroxymandelate + 2 H+ + NADH  (cytosol)
   Genes: ALDH3B1 or ALDH3A1 or ALDH3B2 or ALDH1A3
   Evidence: PMID 10424772, 11958479, 3466164 Closed in the default model.

11. MAR06755, EC 2.1.1.6
   3,4-dihydroxymandelate + SAM -> H+ + SAH + vanillylmandelate  (cytosol)
   Genes: COMT or LRRC51 or TOMT Closed in the default model.

12. MAR06754, EC 1.2.1.5
   3,4-dihydroxymandelaldehyde + H2O + NADP+ -> 3,4-dihydroxymandelate + 2 H+ + NADPH  (cytosol)
   Genes: ALDH3B1 or ALDH3A1 or ALDH3B2 or ALDH1A3
   Evidence: PMID 11790142, 12604221

13. MAR06756, EC 1.1.1.1
   3,4-dihydroxymandelaldehyde + H+ + NADH <-> 3,4-dihydroxyphenylethyleneglycol + NAD+  (cytosol)
   Genes: ADHFE1 or ADH6 or ADH1A or ADH7 or ADH1B or ADH5 or ADH4 or ADH1C

14. MAR06746, EC 2.1.1.6
   adrenaline + SAM -> H+ + L-metanephrine + SAH  (cytosol)
   Genes: COMT or LRRC51 or TOMT

15. MAR06747, EC 1.4.3.4
   H2O + L-metanephrine + O2 -> 3-methoxy-4-hydroxyphenylglycolaldehyde + H2O2 + methylamine  (cytosol)
   Genes: MAOB or MAOA Closed in the default model.

16. MAR06748, EC 1.2.1.5
   3-methoxy-4-hydroxyphenylglycolaldehyde + H2O + NAD+ -> 2 H+ + NADH + vanillylmandelate  (cytosol)
   Genes: ALDH3B1 or ALDH3A1 or ALDH3B2 or ALDH1A3
   Evidence: PMID 17379813, 18621017 Closed in the default model.

17. MAR06749, EC 1.2.1.5
   3-methoxy-4-hydroxyphenylglycolaldehyde + H2O + NADP+ -> 2 H+ + NADPH + vanillylmandelate  (cytosol)
   Genes: ALDH3B1 or ALDH3A1 or ALDH3B2 or ALDH1A3
   Evidence: PMID 17379813, 18621017

18. MAR06750, EC 2.1.1.6
   noradrenaline + SAM -> H+ + normetanephrine + SAH  (cytosol)
   Genes: COMT or LRRC51 or TOMT

19. MAR06751, EC 1.4.3.4
   H2O + normetanephrine + O2 -> 3-methoxy-4-hydroxyphenylglycolaldehyde + H+ + H2O2 + NH3  (cytosol)
   Genes: MAOB or MAOA

20. MAR06752, EC 1.4.3.4
   H2O + noradrenaline + O2 -> 3,4-dihydroxymandelaldehyde + H+ + H2O2 + NH3  (cytosol)
   Genes: MAOB or MAOA

21. MAR06758, EC 1.4.3.4, 1.4.3.6, 1.4.3.21, 1.4.3.22
   dopamine + H2O + O2 -> 3,4-dihydroxyphenylacetaldehyde + H+ + H2O2 + NH3  (cytosol)
   Genes: AOC1 or MAOB or AOC3 or AOC2 or MAOA

22. MAR06760, EC 1.2.1.5
   3,4-dihydroxyphenylacetaldehyde + H2O + NAD+ -> 3,4-dihydroxyphenylacetate + 2 H+ + NADH  (cytosol)
   Genes: ALDH3B1 or ALDH3A1 or ALDH3B2 or ALDH1A3 Closed in the default model.

23. MAR06762, EC 2.1.1.6
   3,4-dihydroxyphenylacetate + SAM -> H+ + homovanillate + SAH  (cytosol)
   Genes: COMT or LRRC51 or TOMT

24. MAR06761, EC 1.2.1.5
   3,4-dihydroxyphenylacetaldehyde + H2O + NADP+ -> 3,4-dihydroxyphenylacetate + 2 H+ + NADPH  (cytosol)
   Genes: ALDH3B1 or ALDH3A1 or ALDH3B2 or ALDH1A3

25. MAR06763, EC 2.1.1.6
   dopamine + SAM -> 3-methoxytyramine + H+ + SAH  (cytosol)
   Genes: COMT or LRRC51 or TOMT

26. MAR06764, EC 1.4.3.4
   3-methoxytyramine + H2O + O2 -> 3-methoxy-4-hydroxyphenylacetaldehyde + H+ + H2O2 + NH3  (cytosol)
   Genes: MAOB or MAOA Closed in the default model.

27. MAR06766, EC 1.2.1.5
   3-methoxy-4-hydroxyphenylacetaldehyde + H2O + NAD+ -> 2 H+ + homovanillate + NADH  (cytosol)
   Genes: ALDH3B1 or ALDH3A1 or ALDH3B2 or ALDH1A3
   Evidence: PMID 17379813, 18621017 Closed in the default model.

28. MAR06767, EC 1.2.1.5
   3-methoxy-4-hydroxyphenylacetaldehyde + H2O + NADP+ -> 2 H+ + homovanillate + NADPH  (cytosol)
   Genes: ALDH3B1 or ALDH3A1 or ALDH3B2 or ALDH1A3
   Evidence: PMID 1898068 Closed in the default model.

29. MAR06808, EC 1.11.1.7
   dopamine + H2O2 -> dopamine-O-quinone + 2 H2O  (cytosol)
   Genes: PRDX6 or EPX or PXDN or PXDNL or LPO
   Evidence: PMID 9164836 Closed in the default model.

30. MAR06813, EC 1.11.1.7, 1.11.1.8, 1.11.2.2
   dopamine-O-quinone + H2O2 -> dopaminochrome + H+ + 2 H2O  (cytosol)
   Genes: MPO or TPO or PRDX6 or EPX or LPO Closed in the default model.

31. MAR06817, EC 1.6.5.5
   dopaminochrome + H+ + NADPH <-> leukoaminochrome + NADP+  (cytosol)
   Genes: CRYZ
   Evidence: PMID 9164836

32. MAR06729, EC 1.14.18.1
   2 H+ + O2 + tyrosine -> H2O + L-dopa  (cytosol)
   Genes: TYR Closed in the default model.

33. MAR06768, EC 2.6.1.1, 2.6.1.5, 2.6.1.57
   AKG + tyrosine -> 4-hydroxyphenylpyruvate + glutamate  (cytosol)
   Genes: GOT1 or GOT2 or TAT
   Evidence: PMID 15865, 3207426, 4396841, 7719646, 7999802

34. MAR06772, EC 1.13.11.27
   4-hydroxyphenylpyruvate + O2 -> CO2 + homogentisate  (cytosol)
   Genes: HPD
   Evidence: PMID 2014797, 3037254, 4627454

35. MAR06774, EC 1.13.11.5
   homogentisate + O2 -> 4-maleylacetoacetate + H+  (cytosol)
   Genes: HGD
   Evidence: PMID 7705358, 9244427

36. MAR06776, EC 5.2.1.2
   4-maleylacetoacetate -> fumarylacetoacetate  (cytosol)
   Genes: GSTZ1 Closed in the default model.

37. MAR06778, EC 3.7.1.2
   fumarylacetoacetate + H2O -> acetoacetate + fumarate + H+  (cytosol)
   Genes: FAH
   Evidence: PMID 8364576 Closed in the default model.

38. MAR06782, EC 1.1.1.222, 1.1.1.237
   4-hydroxyphenylpyruvate + H+ + NADH -> 4-hydroxyphenyllactate + NAD+  (cytosol) Closed in the default model.

39. MAR06783
   4-hydroxyphenyllactate -> 4-coumarate + H2O  (cytosol)

40. MAR06784, EC 6.2.1.12
   4-coumarate + ATP + CoA -> 4-coumaroyl-CoA + AMP + PPi  (cytosol)

41. MAR06785
   4-coumaroyl-CoA + CoA + H2O + NAD+ -> 4-hydroxybenzoyl-CoA + acetyl-CoA + H+ + NADH  (cytosol)

42. MAR06786, EC 3.1.2.23
   4-hydroxybenzoyl-CoA + H2O -> 4-hydroxybenzoate + CoA + H+  (cytosol)

43. MAR04222, EC 2.6.1.7
   4-hydroxy-2-quinolinecarboxylic acid + glutamate + H2O <-> AKG + kynurenine  (cytosol)
   Genes: AADAT or KYAT3 or KYAT1
   Evidence: PMID 10756023, 10756023

44. MAR04244, EC 2.6.1.7
   3-hydroxy-L-kynurenine + AKG -> 4-(2-amino-3-hydroxyphenyl)-2,4-dioxobutanoate + glutamate  (cytosol)
   Genes: AADAT or KYAT3 or KYAT1
   Evidence: PMID 1017797 Closed in the default model.

45. MAR04245
   4-(2-amino-3-hydroxyphenyl)-2,4-dioxobutanoate -> H2O + xanthurenate  (cytosol)
   Evidence: PMID 18124509, 6027578 Closed in the default model.

46. MAR04246, EC 2.6.1.7
   3-hydroxy-L-kynurenine + AKG <-> glutamate + H2O + xanthurenate  (cytosol)
   Genes: AADAT or KYAT3 or KYAT1
   Evidence: PMID 10559215, 8908429

47. MAR06725, EC 2.6.1.1, 2.6.1.5, 2.6.1.57
   AKG + phenylalanine <-> glutamate + phenylpyruvate  (cytosol)
   Genes: GOT1 or GOT2 or TAT

48. MAR06726, EC 1.13.11.27
   O2 + phenylpyruvate -> 2-hydroxyphenylacetate + CO2  (cytosol)
   Genes: HPD

49. MAR04220, EC 1.14.13.9
   3-hydroxy-L-kynurenine + H2O + NADP+ <-> H+ + kynurenine + NADPH + O2  (cytosol)
   Genes: KMO

50. MAR04224, EC 3.7.1.3
   H2O + kynurenine -> alanine + anthranilate + H+  (cytosol)
   Genes: KYNU
   Evidence: PMID 12850267, 2243296, 2732805, 377059, 501446, 6027578, 6466295 Closed in the default model.

51. MAR06720
   2 H+ + kynurenine + UDP-glucuronate -> 3-hydroxykynurenine-O-beta-D-glucoside + UDP  (cytosol) Closed in the default model.

52. MAR06721, EC 3.5.4.-
   3-hydroxykynurenine-O-beta-D-glucoside + NADH -> 4-(2-amino-3-hydroxyphenyl)-4-oxobutanoic acid-O-glucoside + NAD+ + NH3  (cytosol)
   Evidence: PMID 10409626 Closed in the default model.

53. MAR06770, EC 1.4.3.2
   H2O + O2 + tyrosine -> 4-hydroxyphenylpyruvate + H+ + H2O2 + NH3  (cytosol)
   Genes: IL4I1
   Evidence: PMID 15865, 3207426, 4396841, 7719646, 7999802 Closed in the default model.

54. MAR06787, EC 4.1.1.28
   H+ + tyrosine -> CO2 + tyramine  (cytosol)
   Genes: DDC

55. MAR06789, EC 1.4.3.4, 1.4.3.21
   H2O + O2 + tyramine -> 4-hydroxyphenylacetaldehyde + H+ + H2O2 + NH3  (cytosol)
   Genes: AOC1 or MAOB or AOC3 or AOC2 or MAOA

56. MAR06790, EC 1.2.1.5
   4-hydroxyphenylacetaldehyde + H2O + NAD+ -> 4-hydroxyphenylacetate + 2 H+ + NADH  (cytosol)
   Genes: ALDH3B1 or ALDH3A1 or ALDH3B2 or ALDH1A3 Closed in the default model.

57. MAR06791, EC 1.2.1.5
   4-hydroxyphenylacetaldehyde + H2O + NADP+ -> 4-hydroxyphenylacetate + 2 H+ + NADPH  (cytosol)
   Genes: ALDH3B1 or ALDH3A1 or ALDH3B2 or ALDH1A3

58. MAR06874, EC 1.14.18.1
   O2 + tyrosine -> H2O + L-dopaquinone  (cytosol)
   Genes: TYR Closed in the default model.

59. MAR06876
   2-carboxy-2,3-dihydro-5,6-dihydroxyindole + L-dopaquinone -> L-dopa + L-dopachrome  (cytosol)
   Evidence: PMID 11744399 Closed in the default model.

60. MAR06888, EC 5.3.3.12
   L-dopachrome -> 5,6-dihydroxyindole-2-carboxylate  (cytosol)
   Genes: DCT Closed in the default model.

61. MAR04214, EC 1.13.11.11, 1.13.11.52
   O2 + tryptophan -> L-formylkynurenine  (cytosol)
   Genes: IDO1 or TDO2 or IDO2
   Evidence: PMID 10564724, 446865, 7514170

62. MAR04216, EC 3.5.1.49, 3.5.1.9
   H2O + L-formylkynurenine -> formate + H+ + kynurenine  (cytosol)
   Genes: AFMID

63. MAR04218, EC 3.7.1.3
   H2O + L-formylkynurenine -> alanine + formylanthranilate + H+  (cytosol)
   Genes: KYNU
   Evidence: PMID 11354681, 162555, 17334708, 1772066

64. MAR04219, EC 3.5.1.9
   formylanthranilate + H2O -> anthranilate + formate + H+  (cytosol)
   Genes: AFMID
   Evidence: PMID 4140137, 4190298

65. MAR04225, EC 3.7.1.3
   3-hydroxy-L-kynurenine + H2O -> 3-hydroxyanthranilate + alanine  (cytosol)
   Genes: KYNU

66. MAR04231, EC 4.1.1.45
   2-amino-3-carboxymuconate semialdehyde + H+ -> 2-aminomuconate semialdehyde + CO2  (cytosol)
   Genes: ACMSD
   Evidence: PMID 12140278

67. MAR04232
   2-aminomuconate semialdehyde <-> H+ + H2O + picolinic acid  (cytosol)
   Evidence: PMID 9291104

68. MAR04233, EC 1.2.1.32
   2-aminomuconate semialdehyde + H2O + NAD+ -> 2-aminomuconate + 2 H+ + NADH  (cytosol) Closed in the default model.

69. MAR04235, EC 1.5.1.-
   2-aminomuconate + H2O + NADPH -> 2-oxoadipate + NADP+ + NH3  (cytosol) Closed in the default model.

70. MAR04242, EC 1.3.8.6
   glutaryl-CoA + H+ + ubiquinone -> CO2 + crotonyl-CoA + ubiquinol  (mitochondria)
   Genes: GCDH
   Evidence: PMID 3081514

71. MAR04243, EC 1.3.8.6
   FAD + glutaryl-CoA + H+ -> CO2 + crotonyl-CoA + FADH2  (mitochondria)
   Genes: GCDH

72. MAR06707, EC 4.1.1.28
   H+ + tryptophan -> CO2 + tryptamine  (cytosol)
   Genes: DDC

73. MAR06713, EC 1.4.3.4, 1.4.3.22
   H2O + O2 + tryptamine -> H+ + H2O2 + indole-3-acetaldehyde + NH3  (cytosol)
   Genes: AOC1 or MAOB or MAOA

74. MAR06714, EC 1.2.1.3
   H2O + indole-3-acetaldehyde + NAD+ -> 2 H+ + indoleacetate + NADH  (cytosol)
   Genes: ALDH3A2 or ALDH2 or ALDH1B1 or ALDH9A1 or ALDH7A1

75. MAR06716, EC 1.13.11.52
   5-hydroxy-L-tryptophan + O2 -> 5-hydroxy-N-formylkynurenine  (cytosol)
   Genes: IDO1 or IDO2 Closed in the default model.

76. MAR06717, EC 3.5.1.9
   5-hydroxy-N-formylkynurenine + H2O -> 5-hydroxykynurenine + formate + H+  (cytosol)
   Genes: AFMID Closed in the default model.

77. MAR06718, EC 4.1.1.28
   5-hydroxykynurenine + H+ -> 5-hydroxykynurenamine + CO2  (cytosol)
   Genes: DDC Closed in the default model.

78. MAR06719, EC 1.4.3.4
   5-hydroxykynurenamine + O2 -> 4,6-dihydroxyquinoline + H+ + H2O2 + NH3  (cytosol)
   Genes: MAOB or MAOA Closed in the default model.

79. MAR06736, EC 2.1.1.6
   salsolinol + SAM -> H+ + N-methylsalsolinol + SAH  (cytosol)
   Genes: COMT or LRRC51 or TOMT
   Evidence: PMID 10556560, 8891913, 10556560, 8891913, 10556560, 8891913, 10556560, 8891913 Closed in the default model.

80. MAR06738
   H2O + salsolinol-1-carboxylate -> dopamine + pyruvate  (cytosol)
   Evidence: PMID 10556560, 10556560, 8891914, 8891914, 8891914, 10556560 Closed in the default model.

81. MAR06740, EC 4.1.1.28
   salsolinol-1-carboxylate -> 1,2-dehydrosalsolinol + CO2 + 2 H+  (cytosol)
   Genes: DDC
   Evidence: PMID 10556560, 8891913, 10556560, 8891913, 10556560, 8891913, 10556560, 8891913 Closed in the default model.

82. MAR06742
   4,6,7-trihydroxy-1,2,3,4-tetrahydroisoquinoline + H2O -> formaldehyde + noradrenaline  (cytosol)
   Evidence: PMID 8891913 Closed in the default model.

83. MAR06807
   6,7-dihydroxy-1,2,3,4-tetrahydroisoquinoline + H2O -> dopamine + formaldehyde  (cytosol)
   Evidence: PMID 8891913 Closed in the default model.

84. MAR06811, EC 2.5.1.18
   5-S-glutathionyl-dopamine -> dopamine-O-quinone + GSH  (cytosol)
   Genes: MGST1 or GSTO2 or GSTP1 or MGST2 or GSTT2 or GSTZ1 or GSTT2B or GSTM1 or GSTM5 or GSTM3 or MGST3 or GSTO1 or HPGDS or GSTM4 or GSTA4 or GSTA3 or GSTA5 or GSTK1 or GSTM2 or GSTA1 or GSTA2
   Evidence: PMID 9164836, 10903891 Closed in the default model.

85. MAR06849, EC 1.97.1.10
   3,5-diiodo-L-thyronine + NADPH -> 3-monoiodo-L-thyronine + iodide + NADP+  (endoplasmic reticulum)
   Genes: DIO2 or DIO1 Closed in the default model.

86. MAR06841, EC 1.97.1.10
   3,5-diiodo-L-thyronine + iodide + NADP+ -> NADPH + triiodothyronine  (endoplasmic reticulum)
   Genes: DIO2 or DIO1 Closed in the default model.

87. MAR06875
   2-carboxy-2,3-dihydro-5,6-dihydroxyindole + H+ -> L-dopaquinone  (cytosol)
   Evidence: PMID 11744399 Closed in the default model.

88. MAR06877
   5-S-cysteinyldopa -> cysteine + L-dopaquinone  (cytosol)
   Evidence: PMID 8931873, 8819121, 8819121, 8931873, 8819121, 8931873 Closed in the default model.

89. MAR06883, EC 2.5.1.18
   5-S-glutathionyl-L-dopa -> GSH + L-dopaquinone  (cytosol)
   Genes: MGST1 or GSTO2 or GSTP1 or MGST2 or GSTT2 or GSTZ1 or GSTT2B or GSTM1 or GSTM5 or GSTM3 or MGST3 or GSTO1 or HPGDS or GSTM4 or GSTA4 or GSTA3 or GSTA5 or GSTK1 or GSTM2 or GSTA1 or GSTA2
   Evidence: PMID 10903891, 10903891, 10903891, 10903891 Closed in the default model.

90. MAR07628, EC 1.11.1.7
   O2 + phenylalanine -> 2-phenylacetamide + CO2 + H2O  (cytosol)
   Genes: PRDX6 or EPX or PXDN or PXDNL or LPO

91. MAR07756, EC 3.5.1.4
   2-phenylacetamide + H2O -> H+ + NH3 + phenylacetate  (cytosol)
   Genes: FAAH2

92. MAR08794
   ATP + CoA + phenylacetate -> AMP + phenylacetyl-CoA + PPi  (cytosol)

93. MAR08795
   glutamine + phenylacetyl-CoA -> CoA + phenylacetylglutamine  (cytosol)

94. MAR08796, EC 2.3.1.13
   glycine + phenylacetyl-CoA -> CoA + H+ + phenylacetylglycine  (cytosol)
   Genes: GLYAT Closed in the default model.

95. MAR08539, EC 1.14.16.1
   O2 + phenylalanine + tetrahydrobiopterin -> 4alpha-hydroxytetrahydrobiopterin + tyrosine  (cytosol)
   Genes: PAH Closed in the default model.

96. MAR06826, EC 1.97.1.10, 1.97.1.11
   3,3-diiodo-L-thyronine + iodide + NADP+ <-> NADPH + triiodothyronine  (cytosol)
   Genes: DIO3 or DIO2 or DIO1

97. MAR06854, EC 1.97.1.10
   iodide + NADP+ + triiodothyronine <-> NADPH + thyroxine  (cytosol)
   Genes: DIO2 or DIO1

98. MAR06829, EC 2.8.2.-
   3,3-diiodo-L-thyronine + PAPS -> 3,3-diiodo-L-thyronine-4-O-sulfate + H+ + PAP  (cytosol)
   Genes: NDST1 or UST or CHST10 or CHST8 or SULT4A1 or CHST5 or HS6ST1 or NDST4 or CHST4 or CHST7 or HS2ST1 or CHST9 or GAL3ST2 or NDST3 or NDST2 or HS6ST2 or SULT1B1 or CHST2 or GAL3ST3 or CHST6 or HS6ST3 or GAL3ST4 or SULT1C4 or SULT1C2
   Evidence: PMID 10199779, 9463486, 8767510, 11397879, 12039030 Closed in the default model.

99. MAR06831, EC 3.1.6.2
   3,3-diiodo-L-thyronine-4-O-sulfate + H2O -> 3,3-diiodo-L-thyronine + H+ + sulfate  (cytosol)
   Genes: STS
   Evidence: PMID 8767510, 2765556, 7263841, 11861502, 3988241 Closed in the default model.

100. MAR06834, EC 1.97.1.10
   3,3-diiodo-L-thyronine + iodide + NADP+ <-> NADPH + reverse triiodthyronine  (cytosol)
   Genes: DIO2 or DIO1

101. MAR06838, EC 2.8.2.-
   PAPS + reverse triiodthyronine -> 3,5,3-triiodothyronine-4-sulfate + H+ + PAP  (cytosol)
   Genes: SULT1B1 or SULT1C2
   Evidence: PMID 10199779, 9463486, 8767510, 11397879, 12039030 Closed in the default model.

102. MAR06839, EC 3.1.6.2
   3,5,3-triiodothyronine-4-sulfate + H2O -> H+ + reverse triiodthyronine + sulfate  (cytosol)
   Genes: STS
   Evidence: PMID 3988241, 8767510, 2765556, 7263841, 11861502 Closed in the default model.

103. MAR06844, EC 2.8.2.-
   3,5-diiodo-L-thyronine + PAPS -> 3,5-diiodo-L-thyronine-4-O-sulfate + H+ + PAP  (cytosol)
   Genes: SULT1B1 or SULT1C2
   Evidence: PMID 10199779, 9463486, 8767510, 11397879, 12039030 Closed in the default model.

104. MAR06845, EC 3.1.6.2
   3,5-diiodo-L-thyronine-4-O-sulfate + H2O -> 3,5-diiodo-L-thyronine + H+ + sulfate  (cytosol)
   Genes: STS
   Evidence: PMID 3988241, 8767510, 2765556, 7263841, 11861502 Closed in the default model.

105. MAR06850, EC 2.8.2.-
   3-monoiodo-L-thyronine + PAPS -> 3-monoiodo-L-thyronine-4-O-sulfate + H+ + PAP  (cytosol)
   Genes: SULT1B1 or SULT1C2
   Evidence: PMID 10199779, 9463486, 8767510, 11397879, 12039030 Closed in the default model.

106. MAR06851, EC 3.1.6.2
   3-monoiodo-L-thyronine-4-O-sulfate + H2O -> 3-monoiodo-L-thyronine + H+ + sulfate  (cytosol)
   Genes: STS
   Evidence: PMID 3988241, 8767510, 2765556, 7263841, 11861502 Closed in the default model.

Genes: PAH, IDO1, TDO2, IDO2, AFMID, KYNU, KMO, AADAT, KYAT3, KYAT1, ACMSD, GCDH, DDC, AOC1, MAOB, MAOA, ALDH3A2, ALDH2, ALDH1B1, ALDH9A1, ALDH7A1, GOT1, GOT2, TAT, HPD, TH, TYR, COMT, LRRC51, TOMT, DBH, PNMT, ALDH3B1, ALDH3A1, ALDH3B2, ALDH1A3, ADHFE1, ADH6, ADH1A, ADH7, ADH1B, ADH5, ADH4, ADH1C, AOC3, AOC2, IL4I1, HGD, GSTZ1, FAH, PRDX6, EPX, PXDN, PXDNL, LPO, MGST1, GSTO2, GSTP1, MGST2, GSTT2, GSTT2B, GSTM1, GSTM5, GSTM3, MGST3, GSTO1, HPGDS, GSTM4, GSTA4, GSTA3, GSTA5, GSTK1, GSTM2, GSTA1, GSTA2, MPO, TPO, CRYZ, DIO3, DIO2, DIO1, NDST1, UST, CHST10, CHST8, SULT4A1, CHST5, HS6ST1, NDST4, CHST4, CHST7, HS2ST1, CHST9, GAL3ST2, NDST3, NDST2, HS6ST2, SULT1B1, CHST2, GAL3ST3, CHST6, HS6ST3, GAL3ST4, SULT1C4, SULT1C2, STS, DCT, FAAH2, GLYAT